EMBL GEMs Brevibacillus brevis NBRC 100599 NBRC 100599 47: Exchange and demand reactions
Organism: Brevibacillus brevis NBRC 100599 NBRC 100599 47
187 reactions.

Boundary reactions, extracellular space, both ways: D-Glucose; H2O; 2',3'-Cyclic AMP; 2',3'-Cyclic CMP; 2',3'-Cyclic GMP; 2',3'-Cyclic UMP; 2-Dehydro-D-gluconate; H+; 2 Hydroxymethyl phenol; 2-Phosphoglycolate; L-Leucine; 3'-AMP; 3'-cmp; 3'-GMP; 3-Methylbutanoic acid; L-alanine-D-glutamate-meso-2,6-diaminoheptanedioate; 3'-UMP; 4-Hydroxybenzaldehyde; L-Alanine; Chloride; L Arabinitol; 4-Aminobutanoate; Acetoacetate; Acetaldehyde; N-Acetyl-D-glucosamine; Acetate; Choline; Phosphate; Riboflavin; Adenosine; Ammonium; 2-Oxoglutarate; L-Malate; D-Alanyl-D-alanine; D-Alanine; L-Glutamine; Glycine; L-Serine; L-Threonine; L-Arginine; Allantoin; Cys-Gly; N-Acetyl-D-glucosamine(anhydrous)N-Acetylmuramic acid; Fe3+; Arbutin; L-Lysine; L-Aspartate; Potassium; L-Proline; Beta-Alanine; Cellobiose; Methanol; Butanesulfonate; Butyrate (n-C4:0); Benzaldehyde; Benzoate; Calcium; 1,5-Diaminopentane; Choline sulfate; Citrate; Magnesium; Mn2+; Co2+; Zinc; Succinate; Formate; Oxalate; CO2; P-Cresol; Cu2+; Cu+; O2; L-Glutamate; Cytidine; Diacetyl; Decanoate (n-C10:0); Deoxycytidine; Dimethyl sulfide; Dimethyl sulfoxide; Deoxyribose; D-Serine; D-Galacturonate; Ethanolamine; Ethanol; H2; Fe2+; Ferrioxamine-B-fe; Ferrioxamine-B; Ferrioxamine-G-fe; Ferrioxamine-G; D-Fructose; Fumarate; Sn-Glycero-3-phosphocholine; Glycerophosphoglycerol; Sn-Glycero-3-phospho-1-inositol; Glycerophosphoserine; D-Galactose; Galactitol; D-Glucosamine; Reduced glutathione; D Gluconate; D-Glucuronate; Glycerol 3-phosphate; Glycine betaine; Glycolate; Glycerol; Guanosine; Oxidized glutathione; Hydrogen peroxide; Guanine; Hydrogen sulfide; 3-hydroxycinnamic acid; Protoheme; Hexanesulfonate; L-Histidine; 4-Hydroxyphenylacetate; 3-(3-hydroxy-phenyl)propionate; Hydroquinone; Hypoxanthine; Taurine; Indole 3 acetaldehyde; L-Isoleucine; Myo-Inositol; Lactose; L-Lactate; D-Malate; Maltoheptaose; Two linked disacharide pentapeptide murein units (uncrosslinked, middle of chain); Two disacharide linked murein units, pentapeptide crosslinked tetrapeptide (A2pm->D-ala) (middle of chain); Two disacharide linked murein units, pentapeptide corsslinked tripeptide (A2pm->A2pm) (middle of chain); Three linked disacharide pentapeptide murein units (uncrosslinked, middle of chain); Three disacharide linked murein units (pentapeptide crosslinked tetrapeptide (A2pm->D-ala) tetrapeptide corsslinked tetrapeptide (A2pm->D-ala)) (middle of chain); Two disacharide linked murein units, tetrapeptide corsslinked tetrapeptide (A2pm->D-ala) (middle of chain); Three disacharide linked murein units (tetrapeptide crosslinked tetrapeptide (A2pm->D-ala) & tetrapeptide corsslinked tetrapeptide (A2pm->D-ala)) (middle of chain); Two linked disacharide pentapeptide and tetrapeptide murein units (uncrosslinked, middle of chain); Two linked disacharide tetrapeptide murein units (uncrosslinked, middle of chain); Two linked disacharide tetrapeptide and tripeptide murein units (uncrosslinked, middle of chain); Two linked disacharide pentapeptide and tripeptide murein units (uncrosslinked, middle of chain); L-Methionine; L Methionine S oxide; D-Mannitol; Molybdate; Undecaprenyl-diphospho-N-acetylmuramoyl-(N-acetylglucosamine)-L-ala-D-glu-meso-2,6-diaminopimeloyl-D-ala-D-ala; Undecaprenyl diphosphate; Methanesulfonate; Nitrous oxide; Nitrogen; NMN; Nitrite; Nitrate.

Boundary reactions, extracellular space, both ways: Nitric oxide; Uridine; Undecaprenyl diphosphate galactose-rhamnose-mannose-abequose-acetyl; Octanoate (n-C8:0); Orotate; Phenylacetic acid; Phthiocerol dimycocerosate A (Mtb); (R)-Pantothenate; Propionate (n-C3:0); L-Prolinylglycine; O-Phospho-L-serine; Putrescine; Pyruvate; Sulfate; Urate; L-Valine; Raffinose; Spermidine; D-Ribose; Salicin; Sulfite; Sulfur; Sucrose; L-tartrate; Thiamin; Thymidine; Toluene; Trehalose; Thiosulfate; Undecaprenyl phosphate; Uracil; Xanthine.

Boundary reactions, cytosol, leaves the system: 4-Hydroxy-benzyl alcohol; 5'-deoxyribose; Lipoate (protein bound); Molybdate; Siroheme.